Pyridoxin (Vitamin B6) Biosynthesis in Polaromonas sp. JS666
Subsystem of Polaromonas sp. JS666 SEED model (ModelSEED/ProjectNotebooks), a genome-scale metabolic model of Polaromonas sp. JS666. It holds 6 reactions and 6 genes.

1. D-erythrose 4-phosphate:NAD+ oxidoreductase (rxn01331), EC 1.2.1.72
   H2O + NAD + D-Erythrose4-phosphate <-> NADH + 2 H+ + 4-Phosphoerythronate  (cytosol)
   Genes: peg.5057

2. O-Phospho-4-hydroxy-L-threonine:2-oxoglutarate aminotransferase (rxn03445), EC 2.6.1.52
   2-Oxoglutarate + 4-(Phosphonooxy)-threonine <-> L-Glutamate + 2-Oxo-3-hydroxy-4-phosphobutanoate  (cytosol)
   Genes: peg.2813

3. pyridoxine 5'-phosphate synthase (rxn04070), EC 2.6.99.2
   1-deoxy-D-xylulose5-phosphate + 3-Amino-2-oxopropyl phosphate -> 2 H2O + Phosphate + 2 H+ + Pyridoxine phosphate  (cytosol)
   Genes: peg.5139

4. Pyridoxine 5-phosphate:oxygen oxidoreductase (deaminating) (rxn00209), EC 1.4.3.5
   O2 + Pyridoxine phosphate -> Pyridoxal phosphate + H2O2  (cytosol)
   Genes: peg.2431

5. Pyridoxamine-5'-phosphate:oxygen oxidoreductase (deaminating) (rxn00208), EC 1.4.3.5
   H2O + O2 + Pyridoxamine phosphate -> NH3 + Pyridoxal phosphate + H2O2  (cytosol)
   Genes: peg.2431

6. NAD-dependent threonine 4-phosphate dehydrogenase (rxn03951), EC 1.1.1.262
   NAD + 4-(Phosphonooxy)-threonine <-> NADH + H+ + 2-Amino-3-oxo-4-phosphonooxybutyrate  (cytosol)
   Genes: (peg.3115) or (peg.5426)